One subsystem of TBepimetabat3207Balanced (celawson87/reverseEcology), a genome-scale metabolic model of an organism or community that the file does not name: 65 reactions and 4 genes.

- H+ + NADPH + 10-methyl-3-oxo-undecanoyl-ACP ⇌ NADP + 10-methyl-3-hydroxy-undecanoyl-ACP in the cytoplasm. 10-methyl-3-oxo-undecanoyl-ACP:NADP+ oxidoreductase (EC 1.1.1.0), encoded by kb|g.236056.CDS.190 or kb|g.236056.CDS.1255.
- H+ + NADH + 10-methyl-trans-undec-2-enoyl-ACP → NAD + 10-methyl-undecanoyl-ACP in the cytoplasm. 10-methyl-trans-undec-2-enoyl-ACP:NAD+ oxidoreductase (A-specific) (EC 1.3.1.0), encoded by kb|g.236056.CDS.189.
- NAD + hexadecanoyl-acp → H+ + NADH + (2E)-Hexadecenoyl-[acp] in the cytoplasm. Hexadecanoyl-[acyl-carrier protein]:malonyl-CoA (EC 1.3.1.9, 2.3.1.86), encoded by kb|g.236056.CDS.189.
- H+ + NADPH + 10-methyl-3-oxo-dodecanoyl-ACP ⇌ NADP + 10-methyl-3-hydroxy-dodecanoyl-ACP in the cytoplasm. 10-methyl-3-oxo-dodecanoyl-ACP:NADP+ oxidoreductase (EC 1.1.1.0), encoded by kb|g.236056.CDS.190 or kb|g.236056.CDS.1255.
- NADP + (R)-3-Hydroxyoctanoyl-[acyl-carrier protein] ⇌ H+ + NADPH + 3-oxooctanoyl-acp in the cytoplasm. (3R)-3-Hydroxyoctanoyl-[acyl-carrier-protein]:NADP+ oxidoreductase (EC 1.1.1.100, 2.3.1.85, 2.3.1.86), encoded by kb|g.236056.CDS.190 or kb|g.236056.CDS.1255.
- H+ + NADPH + 12-methyl-3-oxo-tetra-decanoyl-ACP ⇌ NADP + 12-methyl-3-hydroxy-tetra-decanoyl-ACP in the cytoplasm. 12-methyl-3-oxo-tetra-decanoyl-ACP:NADP+ oxidoreductase (EC 1.1.1.0), encoded by kb|g.236056.CDS.190 or kb|g.236056.CDS.1255.
- NADP + HMA ⇌ H+ + NADPH + 3-oxotetradecanoyl-acp in the cytoplasm. (3R)-3-Hydroxytetradecanoyl-[acyl-carrier-protein]:NADP+ (EC 1.1.1.100, 2.3.1.85, 2.3.1.86), encoded by kb|g.236056.CDS.190 or kb|g.236056.CDS.1255.
- H+ + NADH + 12-methyl-trans-tetra-dec-2-enoyl-ACP → NAD + 12-methyl-tetra-decanoyl-ACP in the cytoplasm. 12-methyl-trans-tetra-dec-2-enoyl-ACP:NAD+ oxidoreductase (A-specific) (EC 1.3.1.0), encoded by kb|g.236056.CDS.189.
- CoA + 12-methyl-tetra-decanoyl-ACP ⇌ ACP + fa4coa in the cytoplasm. 12-methyl-tetra-decanoyl-ACP:[acyl-carrier-protein] transferase (EC 2.3.1.0), encoded by kb|g.236056.CDS.1051.
- ACP + Isobutyryl-CoA ⇌ CoA + isobutyryl-ACP in the cytoplasm. 2-methylpropionyl-CoA:[acyl-carrier-protein] transferase (EC 2.3.1.0), encoded by kb|g.236056.CDS.1051.
- CoA + hexadecanoyl-acp ⇌ ACP + Palmitoyl-CoA in the cytoplasm. hexadecanoyl-ACP:[acyl-carrier-protein] transferase (EC 2.3.1.2), encoded by kb|g.236056.CDS.1051.
- CoA + 13-methyl-tetra-decanoyl-ACP ⇌ ACP + fa3coa in the cytoplasm. 13-methyl-tetra-decanoyl-ACP:[acyl-carrier-protein] transferase (EC 2.3.1.0), encoded by kb|g.236056.CDS.1051.
- ACP + Malonyl-CoA ⇌ CoA + Malonyl-acyl-carrierprotein- in the cytoplasm. malonyl-ACP:[acyl-carrier-protein] transferase (EC 2.3.1.0, 2.3.1.39, 2.3.1.85, 2.3.1.86), encoded by kb|g.236056.CDS.1051.
- CoA + 14-methyl-hexa-decanoyl-ACP ⇌ fa12coa + ACP in the cytoplasm. 14-methyl-hexa-decanoyl-ACP:[acyl-carrier-protein] transferase (EC 2.3.1.0), encoded by kb|g.236056.CDS.1051.
- CoA + Octodecanoyl-ACP ⇌ ACP + strcoa in the cytoplasm. stearyl-ACP:[acyl-carrier-protein] transferase (EC 2.3.1.3), encoded by kb|g.236056.CDS.1051.
- ACP + Isovaleryl-CoA ⇌ CoA + isovaleryl-ACP in the cytoplasm. 3-methylbutanoyl-CoA:[acyl-carrier-protein] transferase (EC 2.3.1.0), encoded by kb|g.236056.CDS.1051.
- CoA + 14-methyl-pentadecanoyl-ACP ⇌ ACP + fa6coa in the cytoplasm. 14-methyl-pentadecanoyl-ACP:[acyl-carrier-protein] transferase (EC 2.3.1.0), encoded by kb|g.236056.CDS.1051.
- CoA + 12-methyl-tridecanoyl-ACP ⇌ ACP + fa1coa in the cytoplasm. 12-methyl-tridecanoyl-ACP:[acyl-carrier-protein] transferase (EC 2.3.1.0), encoded by kb|g.236056.CDS.1051.
- ACP + 2-Methylbutyryl-CoA ⇌ CoA + 2-methylbutyryl-ACP in the cytoplasm. 2-methylbutanoyl-CoA:[acyl-carrier-protein] transferase (EC 2.3.1.0), encoded by kb|g.236056.CDS.1051.
- CoA + Myristoyl-ACP ⇌ ACP + Myristoyl-CoA in the cytoplasm. tetradecanoyl-ACP:[acyl-carrier-protein] transferase (EC 2.3.1.1), encoded by kb|g.236056.CDS.1051.
- CoA + 15-methyl-hexa-decanoyl-ACP ⇌ ACP + fa11coa in the cytoplasm. 15-methyl-hexa-decanoyl-ACP:[acyl-carrier-protein] transferase (EC 2.3.1.0), encoded by kb|g.236056.CDS.1051.
- NAD + Dodecanoyl-ACP → H+ + NADH + (2E)-Dodecenoyl-[acp] in the cytoplasm. Dodecanoyl-[acyl-carrier protein]:malonyl-CoA (EC 1.3.1.9, 2.3.1.86), encoded by kb|g.236056.CDS.189.
- H+ + NADH + trans-Octodec-2-enoyl-ACP → NAD + Octodecanoyl-ACP in the cytoplasm. trans-Octodec-2-enoyl-ACP:NAD+ oxidoreductase (A-specific) (EC 1.3.1.0), encoded by kb|g.236056.CDS.189.
- NAD + Butyryl-ACP → H+ + NADH + But-2-enoyl-[acyl-carrier protein] in the cytoplasm. Butyryl-[acyl-carrier protein]:malonyl-CoA (EC 1.3.1.9, 2.3.1.86), encoded by kb|g.236056.CDS.189.
- NADP + D-3-Hydroxyhexanoyl-[acp] ⇌ H+ + NADPH + 3-Oxohexanoyl-[acp] in the cytoplasm. (3R)-3-Hydroxyhexanoyl-[acyl-carrier-protein]:NADP+ oxidoreductase (EC 1.1.1.100, 2.3.1.85, 2.3.1.86), encoded by kb|g.236056.CDS.190 or kb|g.236056.CDS.1255.
- H+ + NADPH + 5-methyl-3-oxo-hexanoyl-ACP ⇌ NADP + 5-methyl-3-hydroxy-hexanoyl-ACP in the cytoplasm. 5-methyl-3-oxo-hexanoyl-ACP:NADP+ oxidoreductase (EC 1.1.1.0), encoded by kb|g.236056.CDS.190 or kb|g.236056.CDS.1255.
- H+ + NADH + 13-methyl-trans-tetra-dec-2-enoyl-ACP → NAD + 13-methyl-tetra-decanoyl-ACP in the cytoplasm. 13-methyl-trans-tetra-dec-2-enoyl-ACP:NAD+ oxidoreductase (A-specific) (EC 1.3.1.0), encoded by kb|g.236056.CDS.189.
- H+ + NADH + 6-methyl-trans-oct-2-enoyl-ACP → NAD + 6-methyl-octanoyl-ACP in the cytoplasm. 6-methyl-trans-oct-2-enoyl-ACP:NAD+ oxidoreductase (A-specific) (EC 1.3.1.0), encoded by kb|g.236056.CDS.189.
- H+ + NADH + 10-methyl-trans-dodec-2-enoyl-ACP → NAD + 10-methyl-dodecanoyl-ACP in the cytoplasm. 10-methyl-trans-dodec-2-enoyl-ACP:NAD+ oxidoreductase (A-specific) (EC 1.3.1.0), encoded by kb|g.236056.CDS.189.
- H+ + NADPH + 11-methyl-3-oxo-dodecanoyl-ACP ⇌ NADP + 11-methyl-3-hydroxy-dodecanoyl-ACP in the cytoplasm. 11-methyl-3-oxo-dodecanoyl-ACP:NADP+ oxidoreductase (EC 1.1.1.0), encoded by kb|g.236056.CDS.190 or kb|g.236056.CDS.1255.
- NADP + D-3-Hydroxydodecanoyl-[acp] ⇌ H+ + NADPH + 3-oxododecanoyl-acp in the cytoplasm. (3R)-3-Hydroxydodecanoyl-[acyl-carrier-protein]:NADP+ oxidoreductase (EC 1.1.1.100, 2.3.1.85, 2.3.1.86), encoded by kb|g.236056.CDS.190 or kb|g.236056.CDS.1255.
- H+ + NADPH + 3-Oxooctodecanoyl-ACP ⇌ NADP + 3-Hydroxyoctodecanoyl-ACP in the cytoplasm. 3-Hydroxyoctodecanoyl-ACP:NADP+ oxidoreductase (EC 1.1.1.0), encoded by kb|g.236056.CDS.190 or kb|g.236056.CDS.1255.
- H+ + NADPH + 8-methyl-3-oxo-decanoyl-ACP ⇌ NADP + 8-methyl-3-hydroxy-decanoyl-ACP in the cytoplasm. 8-methyl-3-oxo-decanoyl-ACP:NADP+ oxidoreductase (EC 1.1.1.0), encoded by kb|g.236056.CDS.190 or kb|g.236056.CDS.1255.
- H+ + NADPH + 8-methyl-3-oxo-nonanoyl-ACP ⇌ NADP + 8-methyl-3-hydroxy-nonanoyl-ACP in the cytoplasm. 8-methyl-3-oxo-nonanoyl-ACP:NADP+ oxidoreductase (EC 1.1.1.0), encoded by kb|g.236056.CDS.190 or kb|g.236056.CDS.1255.
- H+ + NADPH + 9-methyl-3-oxo-decanoyl-ACP ⇌ NADP + 9-methyl-3-hydroxy-decanoyl-ACP in the cytoplasm. 9-methyl-3-oxo-decanoyl-ACP:NADP+ oxidoreductase (EC 1.1.1.0), encoded by kb|g.236056.CDS.190 or kb|g.236056.CDS.1255.
- H+ + NADH + 7-methyl-trans-oct-2-enoyl-ACP → NAD + 7-methyl-octanoyl-ACP in the cytoplasm. 7-methyl-trans-oct-2-enoyl-ACP:NAD+ oxidoreductase (A-specific) (EC 1.3.1.0), encoded by kb|g.236056.CDS.189.
- H+ + NADH + 15-methyl-trans-hexa-dec-2-enoyl-ACP → NAD + 15-methyl-hexa-decanoyl-ACP in the cytoplasm. 15-methyl-trans-hexa-dec-2-enoyl-ACP:NAD+ oxidoreductase (A-specific) (EC 1.3.1.0), encoded by kb|g.236056.CDS.189.
- H+ + NADH + 4-methyl-trans-hex-2-enoyl-ACP → NAD + 4-methyl-hexanoyl-ACP in the cytoplasm. 4-methyl-trans-hex-2-enoyl-ACP:NAD+ oxidoreductase (A-specific) (EC 1.3.1.0), encoded by kb|g.236056.CDS.189.
- NADP + R-3-hydroxypalmitoyl-acyl-carrierprotein- ⇌ H+ + NADPH + 3-oxohexadecanoyl-acp in the cytoplasm. (3R)-3-Hydroxypalmitoyl-[acyl-carrier-protein]:NADP+ oxidoreductase (EC 1.1.1.100, 2.3.1.85, 2.3.1.86), encoded by kb|g.236056.CDS.190 or kb|g.236056.CDS.1255.
- NAD + Octanoyl-ACP → H+ + NADH + (2E)-Octenoyl-[acp] in the cytoplasm. Octanoyl-[acyl-carrier protein]:malonyl-CoA (EC 1.3.1.9, 2.3.1.86), encoded by kb|g.236056.CDS.189.
- H+ + NADH + 12-methyl-trans-tridec-2-enoyl-ACP → NAD + 12-methyl-tridecanoyl-ACP in the cytoplasm. 12-methyl-trans-tridec-2-enoyl-ACP:NAD+ oxidoreductase (A-specific) (EC 1.3.1.0), encoded by kb|g.236056.CDS.189.
- NAD + Myristoyl-ACP → H+ + NADH + (2E)-Tetradecenoyl-[acp] in the cytoplasm. Tetradecanoyl-[acyl-carrier protein]:malonyl-CoA (EC 1.3.1.9, 2.3.1.86), encoded by kb|g.236056.CDS.189.
- H+ + NADH + 9-methyl-trans-dec-2-enoyl-ACP → NAD + 9-methyl-decanoyl-ACP in the cytoplasm. 9-methyl-trans-dec-2-enoyl-ACP:NAD+ oxidoreductase (A-specific) (EC 1.3.1.0), encoded by kb|g.236056.CDS.189.
- H+ + NADPH + 12-methyl-3-oxo-tridecanoyl-ACP ⇌ NADP + 12-methyl-3-hydroxy-tridecanoyl-ACP in the cytoplasm. 12-methyl-3-oxo-tridecanoyl-ACP:NADP+ oxidoreductase (EC 1.1.1.0), encoded by kb|g.236056.CDS.190 or kb|g.236056.CDS.1255.
- H+ + NADPH + 6-methyl-3-oxo-octanoyl-ACP ⇌ NADP + 6-methyl-3-hydroxy-octanoyl-ACP in the cytoplasm. 6-methyl-3-oxo-octanoyl-ACP:NADP+ oxidoreductase (EC 1.1.1.0), encoded by kb|g.236056.CDS.190 or kb|g.236056.CDS.1255.
- H+ + NADPH + 14-methyl-3-oxo-pentadecanoyl-ACP ⇌ NADP + 14-methyl-3-hydroxy-pentadecanoyl-ACP in the cytoplasm. 14-methyl-3-oxo-pentadecanoyl-ACP:NADP+ oxidoreductase (EC 1.1.1.0), encoded by kb|g.236056.CDS.190 or kb|g.236056.CDS.1255.
- H+ + NADH + 4-methyl-trans-pent-2-enoyl-ACP → NAD + 4-methyl-pentanoyl-ACP in the cytoplasm. 4-methyl-trans-pent-2-enoyl-ACP:NAD+ oxidoreductase (A-specific) (EC 1.3.1.0), encoded by kb|g.236056.CDS.189.
- H+ + NADH + 6-methyl-trans-hept-2-enoyl-ACP → NAD + 6-methyl-heptanoyl-ACP in the cytoplasm. 6-methyl-trans-hept-2-enoyl-ACP:NAD+ oxidoreductase (A-specific) (EC 1.3.1.0), encoded by kb|g.236056.CDS.189.
- H+ + NADH + 8-methyl-trans-dec-2-enoyl-ACP → NAD + 8-methyl-decanoyl-ACP in the cytoplasm. 8-methyl-trans-dec-2-enoyl-ACP:NAD+ oxidoreductase (A-specific) (EC 1.3.1.0), encoded by kb|g.236056.CDS.189.
- H+ + NADPH + 4-methyl-3-oxo-pentanoyl-ACP ⇌ NADP + 4-methyl-3-hydroxy-pentanoyl-ACP in the cytoplasm. 4-methyl-3-oxo-pentanoyl-ACP:NADP+ oxidoreductase (EC 1.1.1.0), encoded by kb|g.236056.CDS.190 or kb|g.236056.CDS.1255.
- NAD + Hexanoyl-ACP → H+ + NADH + (2E)-Hexenoyl-[acp] in the cytoplasm. Hexanoyl-[acyl-carrier protein]:malonyl-CoA (EC 1.3.1.9, 2.3.1.86), encoded by kb|g.236056.CDS.189.
- H+ + NADH + 5-methyl-trans-hex-2-enoyl-ACP → NAD + 5-methyl-hexanoyl-ACP in the cytoplasm. 5-methyl-trans-hex-2-enoyl-ACP:NAD+ oxidoreductase (A-specific) (EC 1.3.1.0), encoded by kb|g.236056.CDS.189.
- NADP + (R)-3-Hydroxybutanoyl-[acyl-carrier protein] ⇌ H+ + NADPH + Acetoacetyl-ACP in the cytoplasm. (3R)-3-Hydroxybutanoyl-[acyl-carrier protein]:NADP+ oxidoreductase (EC 1.1.1.100, 2.3.1.85, 2.3.1.86), encoded by kb|g.236056.CDS.190 or kb|g.236056.CDS.1255.
- H+ + NADPH + 13-methyl-3-oxo-tetra-decanoyl-ACP ⇌ NADP + 13-methyl-3-hydroxy-tetra-decanoyl-ACP in the cytoplasm. 13-methyl-3-oxo-tetra-decanoyl-ACP:NADP+ oxidoreductase (EC 1.1.1.0), encoded by kb|g.236056.CDS.190 or kb|g.236056.CDS.1255.
- NADP + (R)-3-Hydroxydecanoyl-[acyl-carrier protein] ⇌ H+ + NADPH + 3-oxodecanoyl-acp in the cytoplasm. (3R)-3-Hydroxydecanoyl-[acyl-carrier-protein]:NADP+ oxidoreductase (EC 1.1.1.100, 2.3.1.85, 2.3.1.86), encoded by kb|g.236056.CDS.190 or kb|g.236056.CDS.1255.
- H+ + NADH + 11-methyl-trans-dodec-2-enoyl-ACP → NAD + 11-methyl-dodecanoyl-ACP in the cytoplasm. 11-methyl-trans-dodec-2-enoyl-ACP:NAD+ oxidoreductase (A-specific) (EC 1.3.1.0), encoded by kb|g.236056.CDS.189.
- H+ + NADH + 8-methyl-trans-non-2-enoyl-ACP → NAD + 8-methyl-nonanoyl-ACP in the cytoplasm. 8-methyl-trans-non-2-enoyl-ACP:NAD+ oxidoreductase (A-specific) (EC 1.3.1.0), encoded by kb|g.236056.CDS.189.
- H+ + NADPH + 4-methyl-3-oxo-hexanoyl-ACP ⇌ NADP + 4-methyl-3-hydroxy-hexanoyl-ACP in the cytoplasm. 4-methyl-3-oxo-hexanoyl-ACP:NADP+ oxidoreductase (EC 1.1.1.0), encoded by kb|g.236056.CDS.190 or kb|g.236056.CDS.1255.
- H+ + NADH + 14-methyl-trans-hexa-dec-2-enoyl-ACP → NAD + 14-methyl-hexa-decanoyl-ACP in the cytoplasm. 14-methyl-trans-hexa-dec-2-enoyl-ACP:NAD+ oxidoreductase (A-specific) (EC 1.3.1.0), encoded by kb|g.236056.CDS.189.
- H+ + NADPH + 6-methyl-3-oxo-heptanoyl-ACP ⇌ NADP + 6-methyl-3-hydroxy-heptanoyl-ACP in the cytoplasm. 6-methyl-3-oxo-heptanoyl-ACP:NADP+ oxidoreductase (EC 1.1.1.0), encoded by kb|g.236056.CDS.190 or kb|g.236056.CDS.1255.
- H+ + NADPH + 15-methyl-3-oxo-hexa-decanoyl-ACP ⇌ NADP + 15-methyl-3-hydroxy-hexa-decanoyl-ACP in the cytoplasm. 15-methyl-3-oxo-hexa-decanoyl-ACP:NADP+ oxidoreductase (EC 1.1.1.0), encoded by kb|g.236056.CDS.190 or kb|g.236056.CDS.1255.
- NAD + Decanoyl-ACP → H+ + NADH + (2E)-Decenoyl-[acp] in the cytoplasm. Decanoyl-[acyl-carrier protein]:malonyl-CoA (EC 1.3.1.9, 2.3.1.86), encoded by kb|g.236056.CDS.189.
- H+ + NADH + 14-methyl-trans-pentadec-2-enoyl-ACP → NAD + 14-methyl-pentadecanoyl-ACP in the cytoplasm. 14-methyl-trans-pentadec-2-enoyl-ACP:NAD+ oxidoreductase (A-specific) (EC 1.3.1.0), encoded by kb|g.236056.CDS.189.
- H+ + NADPH + 7-methyl-3-oxo-octanoyl-ACP ⇌ NADP + 7-methyl-3-hydroxy-octanoyl-ACP in the cytoplasm. 7-methyl-3-oxo-octanoyl-ACP:NADP+ oxidoreductase (EC 1.1.1.0), encoded by kb|g.236056.CDS.190 or kb|g.236056.CDS.1255.
- H+ + NADPH + 14-methyl-3-oxo-hexa-decanoyl-ACP ⇌ NADP + 14-methyl-3-hydroxy-hexa-decanoyl-ACP in the cytoplasm. 14-methyl-3-oxo-hexa-decanoyl-ACP:NADP+ oxidoreductase (EC 1.1.1.0), encoded by kb|g.236056.CDS.190 or kb|g.236056.CDS.1255.

Subsystem: mycolic acid synthesis|Fatty Acid Biosynthesis FASII